# Cardiolipin Biosynthesis CL(14:0/16:1(9Z)/18:1(9Z)/20:3(8Z,11Z,14Z)) (SMP0082931, PW083949)

Organism: Caenorhabditis elegans
Category: Metabolite Pathway / Metabolic

## Reactions and transport
1. NADH + Dihydroxyacetone phosphate + Hydrogen Ion => NAD + Glycerol 3-phosphate; enzyme: Glycerol-3-phosphate dehydrogenase [NAD(+)], cytoplasmic (gpdh-2)
2. Tetradecanoyl-CoA + Glycerol 3-phosphate => Coenzyme A + LPA(14:0/0:0); enzyme: Probable glycerol-3-phosphate acyltransferase, mitochondrial (acl-6)
3. LPA(14:0/0:0) + Palmitoleyl-CoA => Coenzyme A + PA(14:0/16:1(9Z)); enzyme: Putative 1-acyl-sn-glycerol-3-phosphate acyltransferase acl-1 (acl-1)
4. Transport: PA(14:0/16:1(9Z)) [Mitochondrial Outer Membrane] => PA(14:0/16:1(9Z)) [Mitochondrial Inner Membrane]
5. Cytidine triphosphate + PA(14:0/16:1(9Z)) => CDP-DG(14:0/16:1(9Z)) + Pyrophosphate; enzyme: Phosphatidate cytidylyltransferase (cdgs-1); EC 2.7.7.41
6. CDP-DG(14:0/16:1(9Z)) + Glycerol 3-phosphate => Cytidine monophosphate + PGP(14:0/16:1(9Z)); enzyme: CDP-diacylglycerol--glycerol-3-phosphate 3-phosphatidyltransferase (pgs-1); EC 2.7.8.5
7. Water + PGP(14:0/16:1(9Z)) => PG(14:0/16:1(9Z)) + Phosphate; enzyme: Uncharacterized protein (F13D11.3)
8. PG(14:0/16:1(9Z)) + CDP-DG(18:1(9Z)/20:3(8Z,11Z,14Z)) => Cytidine monophosphate + CL(14:0/16:1(9Z)/18:1(9Z)/20:3(8Z,11Z,14Z)); enzyme: Probable cardiolipin synthase (CMP-forming) (crls-1)

## Linked pathways
Glycolysis via Dihydroxyacetone phosphate

## Proteins
Probable glycerol-3-phosphate dehydrogenase 2 (gpdh-2, P34517); Probable cardiolipin synthase (CMP-forming) (crls-1, O01916); Uncharacterized protein (F13D11.3, Q19388); CDP-diacylglycerol--glycerol-3-phosphate 3-phosphatidyltransferase (pgs-1, Q9BL79); Phosphatidate cytidylyltransferase (cdgs-1, P53439); Putative 1-acyl-sn-glycerol-3-phosphate acyltransferase acl-1 (acl-1, Q93841); Probable glycerol-3-phosphate acyltransferase, mitochondrial (acl-6, Q22949)

## Metabolites
CDP-DG(14:0/16:1(9Z)); CDP-DG(18:1(9Z)/20:3(8Z,11Z,14Z)); CL(14:0/16:1(9Z)/18:1(9Z)/20:3(8Z,11Z,14Z)); Coenzyme A; Cytidine monophosphate; Cytidine triphosphate; Dihydroxyacetone phosphate; Glycerol 3-phosphate; Hydrogen Ion; LPA(14:0/0:0); NAD; NADH; PA(14:0/16:1(9Z)); PG(14:0/16:1(9Z)); PGP(14:0/16:1(9Z)); Palmitoleyl-CoA; Phosphate; Pyrophosphate; Tetradecanoyl-CoA; Water

## Description
Cardiolipin (CL) is an important component of the inner mitochondrial membrane where it constitutes about 20% of the total lipid composition. It is essential for the optimal function of numerous enzymes that are involved in mitochondrial energy metabolism (Wikipedia). Cardiolipin biosynthesis occurs mainly in the mitochondria, but there also exists an alternative synthesis route for CDP-diacylglycerol that takes place in the endoplasmic reticulum. This second route may supplement this pathway. All membrane-localized enzymes are coloured dark green in the image. First, dihydroxyacetone phosphate (or glycerone phosphate) from glycolysis is used by the cytosolic enzyme glycerol-3-phosphate dehydrogenase [NAD(+)] to synthesize sn-glycerol 3-phosphate. Second, the mitochondrial outer membrane enzyme glycerol-3-phosphate acyltransferase esterifies an acyl-group to the sn-1 position of sn-glycerol 3-phosphate to form 1-acyl-sn-glycerol 3-phosphate (lysophosphatidic acid or LPA). Third, the enzyme 1-acyl-sn-glycerol-3-phosphate acyltransferase converts LPA into phosphatidic acid (PA or 1,2-diacyl-sn-glycerol 3-phosphate) by esterifying an acyl-group to the sn-2 position of the glycerol backbone. PA is then transferred to the inner mitochondrial membrane to continue cardiolipin synthesis. Fourth, magnesium-dependent phosphatidate cytidylyltransferase catalyzes the conversion of PA into CDP-diacylglycerol. Fifth, CDP-diacylglycerol--glycerol-3-phosphate 3-phosphatidyltransferase synthesizes phosphatidylglycerophosphate (PGP). Sixth, phosphatidylglycerophosphatase and protein-tyrosine phosphatase dephosphorylates PGP to form phosphatidylglycerol (PG). Last, cardiolipin synthase catalyzes the synthesis of cardiolipin by transferring a phosphatidyl group from a second CDP-diacylglycerol to PG.

## References
PMID 22409430, PMID 28978773, PMID 26121959, PMID 7906398, PMID 9851916, PMID 24449268